# Cardiolipin Biosynthesis CL(a-13:0/14:0/16:0/a-25:0) (SMP0675105)

Organism: Rattus norvegicus
Category: Metabolite Pathway / Metabolic
Propagated by homology from SMP0230575

## Description
Cardiolipin (CL) is an important component of the inner mitochondrial membrane where it constitutes about 20% of the total lipid composition. It is essential for the optimal function of numerous enzymes that are involved in mitochondrial energy metabolism (Wikipedia). Cardiolipin biosynthesis occurs mainly in the mitochondria, but there also exists an alternative synthesis route for CDP-diacylglycerol that takes place in the endoplasmic reticulum. This second route may supplement this pathway. All membrane-localized enzymes are coloured dark green in the image. First, dihydroxyacetone phosphate (or glycerone phosphate) from glycolysis is used by the cytosolic enzyme glycerol-3-phosphate dehydrogenase [NAD(+)] to synthesize sn-glycerol 3-phosphate. Second, the mitochondrial outer membrane enzyme glycerol-3-phosphate acyltransferase esterifies an acyl-group to the sn-1 position of sn-glycerol 3-phosphate to form 1-acyl-sn-glycerol 3-phosphate (lysophosphatidic acid or LPA). Third, the enzyme 1-acyl-sn-glycerol-3-phosphate acyltransferase converts LPA into phosphatidic acid (PA or 1,2-diacyl-sn-glycerol 3-phosphate) by esterifying an acyl-group to the sn-2 position of the glycerol backbone. PA is then transferred to the inner mitochondrial membrane to continue cardiolipin synthesis. Fourth, magnesium-dependent phosphatidate cytidylyltransferase catalyzes the conversion of PA into CDP-diacylglycerol. Fifth, CDP-diacylglycerol--glycerol-3-phosphate 3-phosphatidyltransferase synthesizes phosphatidylglycerophosphate (PGP). Sixth, phosphatidylglycerophosphatase and protein-tyrosine phosphatase dephosphorylates PGP to form phosphatidylglycerol (PG). Last, cardiolipin synthase catalyzes the synthesis of cardiolipin by transferring a phosphatidyl group from a second CDP-diacylglycerol to PG. It requires a divalent metal cation cofactor.

## References
PMID 15057822, PMID 22673903, PMID 15489334, PMID 15632090